Amino sugar and nucleotide sugar metabolism - Bacillus amyloliquefaciens CC178
KEGG pathway bamc00520
Organism: Bacillus amyloliquefaciens CC178 (Prokaryotes > Bacteria > Bacilli > Bacillus)
Genes are placed on KEGG's reference pathway by orthology. The organism may not use every step.
Class: Metabolism > Glycan biosynthesis and metabolism

UDP-MurNAc biosynthesis, Fru-6P => UDP-MurNAc (module M00995, complete in this genome):
Step 1: D-Fructose 6-phosphate => D-Glucosamine 6-phosphate. L-Glutamine + D-Fructose 6-phosphate <=> L-Glutamate + D-Glucosamine 6-phosphate (R00768, EC 2.6.1.16). Catalysed by glutamine---fructose-6-phosphate transaminase (isomerizing): U471_01830.
Step 2: D-Glucosamine 6-phosphate <=> alpha-D-Glucosamine 1-phosphate. alpha-D-Glucosamine 1-phosphate <=> D-Glucosamine 6-phosphate (R02060, EC 5.4.2.10). Catalysed by phosphoglucosamine mutase: U471_01800.
Step 3: alpha-D-Glucosamine 1-phosphate => N-Acetyl-alpha-D-glucosamine 1-phosphate. Acetyl-CoA + alpha-D-Glucosamine 1-phosphate <=> CoA + N-Acetyl-alpha-D-glucosamine 1-phosphate (R05332, EC 2.3.1.157). Catalysed by bifunctional UDP-N-acetylglucosamine pyrophosphorylase / glucosamine-1-phosphate N-acetyltransferase: U471_00540.
Step 4: N-Acetyl-alpha-D-glucosamine 1-phosphate => UDP-N-acetyl-alpha-D-glucosamine. UTP + N-Acetyl-alpha-D-glucosamine 1-phosphate <=> Diphosphate + UDP-N-acetyl-alpha-D-glucosamine (R00416, EC 2.7.7.23). Catalysed by bifunctional UDP-N-acetylglucosamine pyrophosphorylase / glucosamine-1-phosphate N-acetyltransferase: U471_00540.
Step 5: UDP-N-acetyl-alpha-D-glucosamine => UDP-N-acetyl-3-(1-carboxyvinyl)-D-glucosamine. Phosphoenolpyruvate + UDP-N-acetyl-alpha-D-glucosamine <=> UDP-N-acetyl-3-(1-carboxyvinyl)-D-glucosamine + Orthophosphate (R00660, EC 2.5.1.7). Catalysed by UDP-N-acetylglucosamine 1-carboxyvinyltransferase: U471_35350, U471_35710.
Step 6: UDP-N-acetyl-3-(1-carboxyvinyl)-D-glucosamine => UDP-N-acetylmuramate. UDP-N-acetylmuramate + NAD+ <=> UDP-N-acetyl-3-(1-carboxyvinyl)-D-glucosamine + NADH + H+ (R03191, EC 1.3.1.98). Catalysed by UDP-N-acetylmuramate dehydrogenase: U471_15450. Alternatively: UDP-N-acetylmuramate + NADP+ <=> UDP-N-acetyl-3-(1-carboxyvinyl)-D-glucosamine + NADPH + H+ (R03192, EC 1.3.1.98). Catalysed by UDP-N-acetylmuramate dehydrogenase: U471_15450.

UDP-Glc biosynthesis, Glc => UDP-Glc (module M00549, complete in this genome):
Step 1: alpha-D-Glucose => alpha-D-Glucose 6-phosphate. ATP + alpha-D-Glucose <=> ADP + alpha-D-Glucose 6-phosphate (R01786, EC 2.7.1.2). Catalysed by glucokinase: U471_23970.
Step 2: alpha-D-Glucose 6-phosphate <=> D-Glucose 1-phosphate. D-Glucose 1-phosphate <=> alpha-D-Glucose 6-phosphate (R00959, EC 5.4.2.2). Catalysed by phosphoglucomutase: U471_09390.
Step 3: D-Glucose 1-phosphate <=> UDP-glucose. UTP + D-Glucose 1-phosphate <=> Diphosphate + UDP-glucose (R00289, EC 2.7.7.9). Catalysed by UTP--glucose-1-phosphate uridylyltransferase: U471_18860, U471_34090.

UDP-Gal biosynthesis, Gal => UDP-Gal (module M00554, complete in this genome):
Step 1: alpha-D-Galactose => alpha-D-Galactose 1-phosphate. ATP + alpha-D-Galactose <=> ADP + alpha-D-Galactose 1-phosphate (R01092, EC 2.7.1.6). Catalysed by galactokinase: U471_12160, U471_36910.
Step 2: alpha-D-Galactose 1-phosphate <=> UDP-alpha-D-galactose. UDP-glucose + alpha-D-Galactose 1-phosphate <=> D-Glucose 1-phosphate + UDP-alpha-D-galactose (R00955, EC 2.7.7.12). Catalysed by UDPglucose--hexose-1-phosphate uridylyltransferase: U471_12140, U471_36900.

Further reactions:
  UDP-glucose => UDP-glucuronate. UDP-glucose + H2O + 2 NAD+ <=> UDP-glucuronate + 2 NADH + 2 H+ (R00286, EC 1.1.1.22). Catalysed by UDPglucose 6-dehydrogenase: U471_34000, U471_34790.
  D-Fructose 6-phosphate <=> D-Mannose 6-phosphate. D-Mannose 6-phosphate <=> D-Fructose 6-phosphate (R00772, EC 5.3.1.8). Catalysed by mannose-6-phosphate isomerase: U471_25080, U471_34180, U471_37410.
  UDP-glucose <=> UDP-alpha-D-galactose (R00291, EC 5.1.3.2). Catalysed by UDP-glucose 4-epimerase: U471_12150, U471_37620.
  D-Glucosamine 6-phosphate => D-Fructose 6-phosphate. D-Glucosamine 6-phosphate + H2O <=> D-Fructose 6-phosphate + Ammonia (R00765, EC 3.5.99.6). Catalysed by glucosamine-6-phosphate deaminase: U471_33480.
  UDP-N-acetyl-alpha-D-glucosamine <=> UDP-N-acetyl-D-mannosamine (R00420, EC 5.1.3.14). Catalysed by UDP-N-acetylglucosamine 2-epimerase (non-hydrolysing): U471_34080.
  N-Acetyl-D-glucosamine 6-phosphate => D-Glucosamine 6-phosphate. N-Acetyl-D-glucosamine 6-phosphate + H2O <=> D-Glucosamine 6-phosphate + Acetate (R02059, EC 3.5.1.25). Catalysed by N-acetylglucosamine-6-phosphate deacetylase: U471_33470.
  N-Acetyl-D-glucosamine => N-Acetyl-D-glucosamine 6-phosphate. Protein N(pi)-phospho-L-histidine + N-Acetyl-D-glucosamine <=> Protein histidine + N-Acetyl-D-glucosamine 6-phosphate (R05199, EC 2.7.1.193). Catalysed by sugar PTS system EIIA component: U471_21020; N-acetylglucosamine PTS system EIICBA or EIICB component: U471_07730.
  Chitosan => D-Glucosaminide. Chitosan + H2O <=> D-Glucosaminide + Chitosan (R02833, EC 3.2.1.132). Catalysed by chitosanase: U471_30820.
  Chitobiose => N-Acetyl-D-glucosamine. Chitobiose + H2O <=> 2 N-Acetyl-D-glucosamine (R00022, EC 3.2.1.52). Catalysed by beta-N-acetylhexosaminidase: U471_01700.
  N-Acetylmuramic acid 6-phosphate <=> N-Acetyl-D-glucosamine 6-phosphate. (R)-Lactate + N-Acetyl-D-glucosamine 6-phosphate <=> N-Acetylmuramic acid 6-phosphate + H2O (R08555, EC 4.2.1.126). Catalysed by N-acetylmuramic acid 6-phosphate etherase: U471_01730.
  N-Acetylmuramate => N-Acetylmuramic acid 6-phosphate. N-Acetylmuramate + Protein N(pi)-phospho-L-histidine <=> N-Acetylmuramic acid 6-phosphate + Protein histidine (R08559, EC 2.7.1.192). Catalysed by sugar PTS system EIIA component: U471_21020.
  alpha-D-Glucose 6-phosphate <=> beta-D-Fructose 6-phosphate (R02740, EC 5.3.1.9). Catalysed by glucose-6-phosphate isomerase: U471_29420.
  alpha-D-Glucose 6-phosphate <=> D-Fructose 6-phosphate (R13199, EC 5.3.1.9). Catalysed by glucose-6-phosphate isomerase: U471_29420.
  D-Glucose 1-phosphate <=> CDP-glucose. CTP + D-Glucose 1-phosphate <=> Diphosphate + CDP-glucose (R00956, EC 2.7.7.33). Catalysed by glucose-1-phosphate cytidylyltransferase: U471_07310.
  D-Glucose 1-phosphate => dTDP-glucose. dTTP + D-Glucose 1-phosphate <=> Diphosphate + dTDP-glucose (R02328, EC 2.7.7.24). Catalysed by glucose-1-phosphate thymidylyltransferase: U471_36550.
  1,4-beta-D-Xylan => D-Xylose. D-Xylose + 1,4-beta-D-Xylan <=> 1,4-beta-D-Xylan + H2O (R01433, EC 3.2.1.37). Catalysed by xylan 1,4-beta-xylosidase: U471_17800.
  Arabinan => L-Arabinose. Arabinan + H2O <=> Arabinan + L-Arabinose (R01762, EC 3.2.1.55). Catalysed by alpha-L-arabinofuranosidase: U471_26550, U471_26780; arabinoxylan arabinofuranohydrolase: U471_18680.
  D-Fructose => D-Fructose 6-phosphate. ATP + D-Fructose <=> ADP + D-Fructose 6-phosphate (R00760, EC 2.7.1.4). Catalysed by fructokinase: U471_06270, U471_37400.
  D-Glucose => alpha-D-Glucose 6-phosphate. Protein N(pi)-phospho-L-histidine + D-Glucose <=> Protein histidine + alpha-D-Glucose 6-phosphate (R02738, EC 2.7.1.199). Catalysed by sugar PTS system EIIA component: U471_21020; glucose PTS system EIICBA or EIICB component: U471_13950.

Compounds on the reference map, across all species:
UDP-glucose; D-Glucose; UDP-N-acetyl-alpha-D-glucosamine; UDP-alpha-D-galactose; D-Fructose 6-phosphate; D-Fructose; GDP-mannose; D-Glucose 1-phosphate; N-Acetyl-D-glucosamine; D-Mannose; UDP-glucuronate; D-Xylose; UDP-D-xylose; D-Glucuronate; UDP-N-acetyl-D-galactosamine; D-Arabinose; L-Arabinose; alpha-D-Glucose; D-Mannose 6-phosphate; GDP-L-fucose; D-Glucosamine; D-Galacturonate; D-Glucosamine 6-phosphate; N-Acetyl-D-glucosamine 6-phosphate; GDP-glucose; alpha-D-Galactose 1-phosphate; Chitin; ADP-glucose; CDP-glucose; UDP-D-galacturonate; D-Mannose 1-phosphate; N-Acetyl-D-mannosamine; alpha-D-Glucose 6-phosphate; Pectin; Chitosan; dTDP-glucose; UDP-L-arabinose; GDP-D-mannuronate; alpha-D-Galactose; L-Fucose; UDP-N-acetylmuramate; N-Acetyl-D-galactosamine; UDP-N-acetyl-D-mannosamine; UDP-apiose; Chitobiose; D-Galactosamine; GDP-L-galactose; 1,4-beta-D-Xylan; Arabinan; N-Acetylmuramate; L-Fucose 1-phosphate; UDP-alpha-D-galactofuranose; alpha-D-Xylose 1-phosphate; beta-L-Arabinose 1-phosphate; 1-Phospho-alpha-D-galacturonate; N-Acetyl-D-mannosamine 6-phosphate; N-Acetyl-alpha-D-glucosamine 1-phosphate; UDP-N-acetyl-3-(1-carboxyvinyl)-D-glucosamine; D-Glucuronate 1-phosphate; D-Glucosaminide; alpha-D-Glucosamine 1-phosphate; N-Acetyl-D-galactosamine 6-phosphate; D-Galactosamine 6-phosphate; UDP-6-sulfoquinovose; GDP-L-gulose; alpha-D-Arabinopyranose 1-phosphate; N-Acetylmuramic acid 6-phosphate; GDP-D-arabinopyranose; N-Acetyl-alpha-D-galactosamine 1-phosphate; UDP-L-arabinofuranose; 1,6-Anhydro-N-acetyl-beta-muramate; N-Acetylmuramic acid alpha-1-phosphate; alpha-D-Galactosamine 1-phosphate

Modules complete in this genome:
  UDP-Glc biosynthesis, Glc => UDP-Glc (M00549)
  UDP-Gal biosynthesis, Gal => UDP-Gal (M00554)
  UDP-GlcNAc biosynthesis, prokaryotes, Fru-6P => UDP-GlcNAc (M00909)
  UDP-MurNAc biosynthesis, Fru-6P => UDP-MurNAc (M00995)

Related pathways:
  Glycolysis / Gluconeogenesis; Pentose and glucuronate interconversions; Fructose and mannose metabolism; Galactose metabolism; Ascorbate and aldarate metabolism; Starch and sucrose metabolism; Streptomycin biosynthesis; Polyketide sugar unit biosynthesis; Acarbose and validamycin biosynthesis; Biosynthesis of various nucleotide sugars; Peptidoglycan biosynthesis
